A KEGG organism pathway
Organism: Candidatus Nitrosopumilus sp. SW (Prokaryotes > Archaea > Nitrososphaerota > Nitrosopumilus)
Projected from a reference pathway through KEGG orthologs, so not all of it need apply to this organism.

Genes
  secY (Nisw_02810): preprotein translocase subunit SecY [K03076]
  Nisw_02220: signal recognition particle protein [K03106; EC 3.6.5.4]
  ffs (Nisw_04405): signal recognition particle sRNA [K01983]
  ftsY (Nisw_02840): signal recognition particle-docking protein FtsY [K03110]
  Nisw_02885: protein translocase SEC61 complex subunit gamma [K07342]
  Nisw_02290: hypothetical protein [K03105]
  Nisw_00905: twin-arginine translocase TatA/TatE family subunit [K03116]
  Nisw_07145: twin-arginine translocase TatA/TatE family subunit [K03116]
  tatC (Nisw_00900): twin-arginine translocase subunit TatC [K03118]
  Nisw_03925: signal peptidase I [K13280; EC 3.4.21.89]

Name of this pathway: Protein export - Candidatus Nitrosopumilus sp. SW
KEGG pathway niw03060
Class: Genetic Information Processing > Folding, sorting and degradation

The protein export is the active transport of proteins from the cytoplasm to the exterior of the cell, or to the periplasmic compartment in Gram-negative bacteria. The sec dependent pathway is the general protein export system that transports newly synthesized proteins into or across the cell membrane. The translocation channel is formed from a conserved trimeric membrane protein complex, called the Sec61/SecY complex. The twin-arginine translocation (Tat) pathway is another protein transport system that transports folded proteins in bacteria, archaea, and chloroplasts. Many Tat systems comprise three functionally different membrane proteins, TatA, TatB, and TatC, but TatA and TatE seem to have overlapping functions, with TatA having by far the more important role.
